Glyoxylate and dicarboxylate metabolism in Klebsiella pneumoniae UHKPC32
Subsystem of AGORA2 Klebsiella pneumoniae UHKPC32, a genome-scale metabolic model of Klebsiella pneumoniae UHKPC32, version 2.01. It holds 19 reactions and 48 genes.
Reactions are grouped by the subsystem they have in other AGORA2 strains.

1. 2-Hydroxy-3-oxoadipate glyoxylate-lyase (carboxylating) (2H3OGL)
   2-Hydroxy-3-oxoadipate + CO2 ⇌ 2-Oxoglutarate + glyoxylate + H+  (cytoplasm)
   Genes: HK48_RS20915

2. Glyoxylate Oxidase (GLXO1)
   glyoxylate + H2O + NAD+ → 2 H+ + NADH + oxalate(2-)  (cytoplasm)
   Genes: HK48_RS15550 or WP_002915818.1 or HK48_RS10220 or WP_002901243.1 or WP_004151568.1 or WP_004150814.1 or WP_004152003.1 or WP_004151779.1 or WP_004151810.1 or HK48_RS09255 or WP_004151035.1

3. Glyoxylate synthase, reversible (GLXS), EC 2.3.3.9
   CoA + H+ + L-malate ⇌ Acetyl-CoA + glyoxylate + H2O  (cytoplasm)
   Genes: 1284822.3.709_44.peg

4. Glycolate dehydrogenase (NAD) (GLYCLTDx), EC 1.1.1.26
   glyoxylate + H+ + NADH → glycolate + NAD+  (cytoplasm)
   Genes: WP_002901726.1 and unknown gene

5. Glycolate Dehydrogenase (NADP) (GLYCLTDy), EC 1.1.1.79
   glyoxylate + H+ + NADPH → glycolate + NADP+  (cytoplasm)
   Genes: WP_002901726.1 and unknown gene

6. N,N-Dimethylformamide amidohydrolase (DMFAH)
   DMF|N,N-Dimethylmethanamide|N,N-Dimethylformamide + H2O ⇌ Dimethylamine + Formate  (cytoplasm)
   Genes: HK48_RS08200

7. Formate Dehydrogenase (FDH), EC 1.2.1.2
   Formate + NAD+ → CO2 + NADH  (cytoplasm)
   Genes: HK48_RS17510 or HK48_RS17525 or HK48_RS17520 or HK48_RS17515 or HK48_RS24050 or HK48_RS00130 or HK48_RS00135 or HK48_RS00120 or HK48_RS00125 or HK48_RS00140

8. formamidase (FORAMD), EC 3.5.1.49
   Formamide + H2O → Formate + Ammonium  (cytoplasm)

9. Glycolaldehyde Dehydrogenase (GCALDD), EC 1.2.1.21
   glycolaldehyde + H2O + NAD+ → glycolate + 2 H+ + NADH  (cytoplasm)
   Genes: HK48_RS05205

10. Glycoaldehyde:CO2 ligase (GCALDL), EC 4.1.1.40
   CO2 + glycolaldehyde → H+ + 3-hydroxypyruvate  (cytoplasm)
   Genes: WP_004143067.1 or WP_002916291.1 or HK48_RS07345 or HK48_RS07225 or HK48_RS15795 or WP_002882947.1 or HK48_RS00365

11. hydroxypyruvate isomerase (HPYRI), EC 5.3.1.22
   3-hydroxypyruvate ⇌ 2-Hydroxy-3-oxopropanoate  (cytoplasm)
   Genes: HK48_RS21040

12. tartronate semialdehyde reductase irreversible (TRSAR)
   2-Hydroxy-3-oxopropanoate + H+ + NADH → D-glycerate + NAD+  (cytoplasm)
   Genes: WP_002917952.1 or HK48_RS19255 or HK48_RS19255 or WP_002917952.1

13. Glycerate Kinase (GLYCK2), EC 2.7.1.165, 2.7.1.31
   ATP + D-glycerate → D-Glycerate 2-phosphate + ADP + H+  (cytoplasm)
   Genes: WP_002907739.1 or HK48_RS17195 or HK48_RS08560

14. (R,R)-tartrate carboxy-lyase (D-glycerate-forming) (TARCGLYL), EC 4.1.1.73
   H+ + L-tartrate ⇌ CO2 + D-glycerate  (cytoplasm)
   Genes: (HK48_RS08425 or HK48_RS24710) and (HK48_RS24710 or HK48_RS08425)

15. tartronate semialdehyde reductase, NADP (TRSARry), EC 1.1.1.60
   2-Hydroxy-3-oxopropanoate + H+ + NADPH ⇌ D-glycerate + NADP+  (cytoplasm)
   Genes: HK48_RS19255 or WP_002917952.1 or HK48_RS19255 or WP_002917952.1

16. lacaldehyde reductase (S-propane-1,2-diol forming) (LCARS), EC 1.1.1.77
   H+ + (S)-lactaldehyde + NADH ⇌ (S)-propane-1,2-diol + NAD+  (cytoplasm)
   Genes: HK48_RS11515 or WP_004151075.1 or WP_002882871.1 or WP_004151075.1 or WP_002882871.1 or HK48_RS11515

17. Phosphoglycolate Phosphatase (PGLYCP), EC 3.1.3.18
   2-phosphonatoglycolate(3-) + H2O → glycolate + phosphate  (cytoplasm)
   Genes: WP_002920257.1 or HK48_RS02460

18. tartrate dehydrogenase (TARTRDH), EC 1.1.1.93
   NAD+ + L-tartrate ⇌ H+ + NADH + Oxaloglycolate  (cytoplasm)
   Genes: ((HK48_RS08425 or HK48_RS24710) and (HK48_RS08425 or HK48_RS24710)) or HK48_RS24710 or WP_002901724.1 or WP_002898577.1 or HK48_RS08425

19. meso-Tartaric acid:NAD+ oxidoreductase (TARTRDH2), EC 1.1.1.93
   NAD+ + meso-Tartrate ⇌ H+ + NADH + Oxaloglycolate  (cytoplasm)
   Genes: ((HK48_RS08425 or HK48_RS24710) and (HK48_RS24710 or HK48_RS08425)) or WP_002898577.1 or WP_002901724.1 or HK48_RS24710 or HK48_RS08425

Genes: HK48_RS20915, HK48_RS08200, HK48_RS17510, HK48_RS17525, HK48_RS17520, HK48_RS17515, HK48_RS24050, HK48_RS00130, HK48_RS00135, HK48_RS00120, HK48_RS00125, HK48_RS00140, HK48_RS05205, WP_004143067.1, WP_002916291.1, HK48_RS07345, HK48_RS07225, HK48_RS15795, WP_002882947.1, HK48_RS00365, HK48_RS15550, WP_002915818.1, HK48_RS10220, WP_002901243.1, WP_004151568.1, WP_004150814.1, WP_004152003.1, WP_004151779.1, WP_004151810.1, HK48_RS09255, WP_004151035.1, 1284822.3.709_44.peg, WP_002907739.1, HK48_RS17195, HK48_RS08560, WP_002901726.1, HK48_RS21040, HK48_RS11515, WP_004151075.1, WP_002882871.1, WP_002920257.1, HK48_RS02460, HK48_RS08425, HK48_RS24710, WP_002901724.1, WP_002898577.1, WP_002917952.1, HK48_RS19255